EMBL GEMs Erysipelatoclostridium ramosum DSM 1402: Oxidative Phosphorylation
Organism: Erysipelatoclostridium ramosum DSM 1402
4 reactions and 6 genes.
The model file names no subsystems; reactions are grouped by the subsystem or pathway that their identifiers have in BiGG, VMH, KEGG or MetaCyc, so a group may be only a fragment of its pathway.

- ATP [cytosol] + H2O [cytosol] + Calcium [extracellular space] => ADP [cytosol] + Calcium [cytosol] + H+ [cytosol] + Phosphate [cytosol]. Calcium transport via ABC system (EC 3.6.3.8), encoded by I6I62_RS03115.
- H+ + Menaquinone 8 + NADPH => Menaquinol 8 + NADP+ in the cytosol. NADPH Quinone Reductase (Menaquinone-8), encoded by I6I62_RS04490.
- FADH2 + Ubiquinone-8 => FAD + Ubiquinol-8 in the cytosol. Succinate dehyrdogenase, no gene assigned.
- H+ + NADPH + Oxidized thioredoxin => NADP+ + Reduced thioredoxin in the cytosol. Thioredoxin reductase (NADPH) (EC 1.8.1.9), encoded by WP_003534475.1 or WP_003534643.1 or trxB or trxA.

Genes: I6I62_RS03115, I6I62_RS04490, WP_003534475.1, WP_003534643.1, trxB, trxA